TBE6-bin-01 (celawson87/reverseEcology): Reactions with no subsystem (part 1 of 2)
Organism: an organism or community that the file does not name
237 reactions and 101 genes.

1. palmitoyl-lipoteichoic acid synthesis (n=24), linked, glucose substituted, EC 2.4.1.52
   24 UDP-glucose + Palmitoyllipoteichoic acid (n=24), linked, unsubstituted <=> 24 UDP + Palmitoyllipoteichoic acid (n=24), linked, glucose substituted  (cytosol)
   Genes: TBE6-bin-01_CDS_1424

2. FACOAL160(ISO), EC 6.2.1.3
   ATP + CoA + fa6 => PPi + AMP + fa6coa  (cytosol)
   Genes: TBE6-bin-01_CDS_1426

3. isohexadecanoyl-1-acylglycerol-3-phosphate O-acyltransferase, EC 2.3.1.51
   fa6coa + 1-isohexadecanoyl-sn-glycerol 3-phosphate => CoA + H+ + 1,2-diisohexadecanoyl-sn-glycerol 3-phosphate  (cytosol)
   Genes: TBE6-bin-01_CDS_1430 or TBE6-bin-01_CDS_2138 or TBE6-bin-01_CDS_2129

4. isohexadecanoyl-phosphatidate cytidylyltransferase, EC 2.7.7.41
   CTP + 1,2-diisohexadecanoyl-sn-glycerol 3-phosphate <=> PPi + H+ + CDP-1,2-diisohexadecanoylglycerol  (cytosol)
   Genes: TBE6-bin-01_CDS_1497

5. isohexadecanoyl-CDPdiacylglycerol:sn-glycerol-3-phosphate 3-phosphatidyltransferase, EC 2.7.8.5
   Glycerol-3-phosphate + CDP-1,2-diisohexadecanoylglycerol <=> CMP + Diisohexadecanoylphosphatidylglycerophosphate  (cytosol)
   Genes: TBE6-bin-01_CDS_1575 or TBE6-bin-01_CDS_2301 or TBE6-bin-01_CDS_2197

6. 14-methyl-pentadecanoyl-ACP:[acyl-carrier-protein] transferase, EC 2.3.1.0
   CoA + H+ + 14-methyl-pentadecanoyl-ACP <=> fa6coa + ACP  (cytosol)
   Genes: TBE6-bin-01_CDS_2498

7. Acyl carrier protein acetyltransferase
   CoA + Myristoyl-ACP <=> Myristoyl-CoA + ACP  (cytosol)
   Genes: TBE6-bin-01_CDS_2498

8. myristoyl-1-acylglycerol-3-phosphate O-acyltransferase, EC 2.3.1.51
   H+ + Myristoyl-CoA + 1-tetradecanoyl-sn-glycerol 3-phosphate => CoA + 1,2-ditetradecanoyl-sn-glycerol 3-phosphate  (cytosol)
   Genes: TBE6-bin-01_CDS_1430 or TBE6-bin-01_CDS_2138 or TBE6-bin-01_CDS_2129

9. CDP-diacylglycerol synthetase (n-C14:0), EC 2.7.7.41
   CTP + 1,2-ditetradecanoyl-sn-glycerol 3-phosphate <=> PPi + H+ + CDP-1,2-ditetradecanoylglycerol  (cytosol)
   Genes: TBE6-bin-01_CDS_1497

10. Phosphatidylglycerol synthase (n-C14:0), EC 2.7.8.5
   Glycerol-3-phosphate + CDP-1,2-ditetradecanoylglycerol <=> CMP + Phosphatidylglycerophosphate ditetradecanoyl  (cytosol)
   Genes: TBE6-bin-01_CDS_2197 or TBE6-bin-01_CDS_1575 or TBE6-bin-01_CDS_2301

11. stearyl-ACP:[acyl-carrier-protein] transferase, EC 2.3.1.3
   CoA + Octodecanoyl-ACP <=> strcoa + ACP  (cytosol)
   Genes: TBE6-bin-01_CDS_2498

12. stearoyl-1-acylglycerol-3-phosphate O-acyltransferase, EC 2.3.1.51
   H+ + strcoa + 1-octadecanoyl-sn-glycerol 3-phosphate => CoA + 1,2-dioctadecanoyl-sn-glycerol 3-phosphate  (cytosol)
   Genes: TBE6-bin-01_CDS_2138 or TBE6-bin-01_CDS_1430 or TBE6-bin-01_CDS_2129

13. CDP-diacylglycerol synthetase (n-C18:0), EC 2.7.7.41
   CTP + 1,2-dioctadecanoyl-sn-glycerol 3-phosphate <=> PPi + H+ + CDP-1,2-dioctadecanoylglycerol  (cytosol)
   Genes: TBE6-bin-01_CDS_1497

14. Phosphatidylglycerol synthase (n-C18:0), EC 2.7.8.5
   Glycerol-3-phosphate + CDP-1,2-dioctadecanoylglycerol <=> CMP + Phosphatidylglycerophosphate dioctadecanoyl  (cytosol)
   Genes: TBE6-bin-01_CDS_2197 or TBE6-bin-01_CDS_1575 or TBE6-bin-01_CDS_2301

15. 13-methyl-tetra-decanoyl-ACP:[acyl-carrier-protein] transferase, EC 2.3.1.0
   CoA + H+ + 13-methyl-tetra-decanoyl-ACP <=> fa3coa + ACP  (cytosol)
   Genes: TBE6-bin-01_CDS_2498

16. isopentadecanoyl-1-acylglycerol-3-phosphate O-acyltransferase, EC 2.3.1.51
   fa3coa + 1-isopentadecanoyl-sn-glycerol 3-phosphate => CoA + H+ + 1,2-diisopentadecanoyl-sn-glycerol 3-phosphate  (cytosol)
   Genes: TBE6-bin-01_CDS_2138 or TBE6-bin-01_CDS_1430 or TBE6-bin-01_CDS_2129

17. isopentadecanoyl-phosphatidate cytidylyltransferase, EC 2.7.7.41
   CTP + 1,2-diisopentadecanoyl-sn-glycerol 3-phosphate <=> PPi + H+ + CDP-1,2-diisopentadecanoylglycerol  (cytosol)
   Genes: TBE6-bin-01_CDS_1497

18. isopentadecanoyl-CDPdiacylglycerol:sn-glycerol-3-phosphate 3-phosphatidyltransferase, EC 2.7.8.5
   Glycerol-3-phosphate + CDP-1,2-diisopentadecanoylglycerol <=> CMP + Diisopentadecanoylphosphatidylglycerophosphate  (cytosol)
   Genes: TBE6-bin-01_CDS_1575 or TBE6-bin-01_CDS_2301 or TBE6-bin-01_CDS_2197

19. 2-methylbutanoyl-CoA:[acyl-carrier-protein] transferase, EC 2.3.1.0
   2-Methylbutyryl-CoA + ACP <=> CoA + 2-methylbutyryl-ACP  (cytosol)
   Genes: TBE6-bin-01_CDS_2498

20. 4-methyl-3-oxo-hexanoyl-ACP:malonyl-[acyl-carrier-protein] C-acyltransferase (decarboxylating), EC 2.3.1.0
   H+ + Malonyl-acyl-carrierprotein- + 2-methylbutyryl-ACP => CO2 + ACP + 4-methyl-3-oxo-hexanoyl-ACP  (cytosol)
   Genes: TBE6-bin-01_CDS_2495 and TBE6-bin-01_CDS_2497

21. 2-methylpropionyl-CoA:[acyl-carrier-protein] transferase, EC 2.3.1.0
   Isobutyryl-CoA + ACP <=> CoA + isobutyryl-ACP  (cytosol)
   Genes: TBE6-bin-01_CDS_2498

22. 2-methylpropionyl-ACP:malonyl-[acyl-carrier-protein] C-acyltransferase (decarboxylating), EC 2.3.1.0
   H+ + Malonyl-acyl-carrierprotein- + isobutyryl-ACP => CO2 + ACP + 4-methyl-3-oxo-pentanoyl-ACP  (cytosol)
   Genes: TBE6-bin-01_CDS_2495 and TBE6-bin-01_CDS_2497

23. 14-methyl-hexa-decanoyl-ACP:[acyl-carrier-protein] transferase, EC 2.3.1.0
   CoA + H+ + 14-methyl-hexa-decanoyl-ACP <=> fa12coa + ACP  (cytosol)
   Genes: TBE6-bin-01_CDS_2498

24. anteisoheptadecanoyl-1-acylglycerol-3-phosphate O-acyltransferase, EC 2.3.1.51
   fa12coa + 1-anteisoheptadecanoyl-sn-glycerol 3-phosphate => CoA + H+ + 1,2-dianteisoheptadecanoyl-sn-glycerol 3-phosphate  (cytosol)
   Genes: TBE6-bin-01_CDS_2129 or TBE6-bin-01_CDS_1430 or TBE6-bin-01_CDS_2138

25. anteisoheptadecanoyl-phosphatidate cytidylyltransferase, EC 2.7.7.41
   CTP + 1,2-dianteisoheptadecanoyl-sn-glycerol 3-phosphate <=> PPi + H+ + CDP-1,2-dianteisoheptadecanoylglycerol  (cytosol)
   Genes: TBE6-bin-01_CDS_1497

26. anteisoheptadecanoyl-CDPdiacylglycerol:sn-glycerol-3-phosphate 3-phosphatidyltransferase, EC 2.7.8.5
   Glycerol-3-phosphate + CDP-1,2-dianteisoheptadecanoylglycerol <=> CMP + Dianteisoheptadecanoylphosphatidylglycerophosphate  (cytosol)
   Genes: TBE6-bin-01_CDS_1575 or TBE6-bin-01_CDS_2301 or TBE6-bin-01_CDS_2197

27. 12-methyl-tetra-decanoyl-ACP:[acyl-carrier-protein] transferase, EC 2.3.1.0
   CoA + H+ + 12-methyl-tetra-decanoyl-ACP <=> fa4coa + ACP  (cytosol)
   Genes: TBE6-bin-01_CDS_2498

28. anteisopentadecanoyl-1-acylglycerol-3-phosphate O-acyltransferase, EC 2.3.1.51
   fa4coa + 1-anteisopentadecanoyl-sn-glycerol 3-phosphate => CoA + H+ + 1,2-dianteisopentadecanoyl-sn-glycerol 3-phosphate  (cytosol)
   Genes: TBE6-bin-01_CDS_2129 or TBE6-bin-01_CDS_2138 or TBE6-bin-01_CDS_1430

29. anteisopentadecanoyl-phosphatidate cytidylyltransferase, EC 2.7.7.41
   CTP + 1,2-dianteisopentadecanoyl-sn-glycerol 3-phosphate <=> PPi + H+ + CDP-1,2-dianteisopentadecanoylglycerol  (cytosol)
   Genes: TBE6-bin-01_CDS_1497

30. anteisopentadecanoyl-CDPdiacylglycerol:sn-glycerol-3-phosphate 3-phosphatidyltransferase, EC 2.7.8.5
   Glycerol-3-phosphate + CDP-1,2-dianteisopentadecanoylglycerol <=> CMP + Dianteisopentadecanoylphosphatidylglycerophosphate  (cytosol)
   Genes: TBE6-bin-01_CDS_2197 or TBE6-bin-01_CDS_2301 or TBE6-bin-01_CDS_1575

31. 12-methyl-tridecanoyl-ACP:[acyl-carrier-protein] transferase, EC 2.3.1.0
   CoA + H+ + 12-methyl-tridecanoyl-ACP <=> fa1coa + ACP  (cytosol)
   Genes: TBE6-bin-01_CDS_2498

32. isotetradecanoyl-1-acylglycerol-3-phosphate O-acyltransferase, EC 2.3.1.51
   fa1coa + 1-isotetradecanoyl-sn-glycerol 3-phosphate => CoA + H+ + 1,2-diisotetradecanoyl-sn-glycerol 3-phosphate  (cytosol)
   Genes: TBE6-bin-01_CDS_2129 or TBE6-bin-01_CDS_2138 or TBE6-bin-01_CDS_1430

33. isotetradecanoyl-phosphatidate cytidylyltransferase, EC 2.7.7.41
   CTP + 1,2-diisotetradecanoyl-sn-glycerol 3-phosphate <=> PPi + H+ + CDP-1,2-diisotetradecanoylglycerol  (cytosol)
   Genes: TBE6-bin-01_CDS_1497

34. isotetradecanoyl-CDPdiacylglycerol:sn-glycerol-3-phosphate 3-phosphatidyltransferase, EC 2.7.8.5
   Glycerol-3-phosphate + CDP-1,2-diisotetradecanoylglycerol <=> CMP + Diisotetradecanoylphosphatidylglycerophosphate  (cytosol)
   Genes: TBE6-bin-01_CDS_1575 or TBE6-bin-01_CDS_2301 or TBE6-bin-01_CDS_2197

35. 15-methyl-hexa-decanoyl-ACP:[acyl-carrier-protein] transferase, EC 2.3.1.0
   CoA + H+ + 15-methyl-hexa-decanoyl-ACP <=> fa11coa + ACP  (cytosol)
   Genes: TBE6-bin-01_CDS_2498

36. isoheptadecanoyl-1-acylglycerol-3-phosphate O-acyltransferase, EC 2.3.1.51
   fa11coa + 1-isoheptadecanoyl-sn-glycerol 3-phosphate => CoA + H+ + 1,2-diisoheptadecanoyl-sn-glycerol 3-phosphate  (cytosol)
   Genes: TBE6-bin-01_CDS_2129 or TBE6-bin-01_CDS_2138 or TBE6-bin-01_CDS_1430

37. isoheptadecanoyl-phosphatidate cytidylyltransferase, EC 2.7.7.41
   CTP + 1,2-diisoheptadecanoyl-sn-glycerol 3-phosphate <=> PPi + H+ + CDP-1,2-diisoheptadecanoylglycerol  (cytosol)
   Genes: TBE6-bin-01_CDS_1497

38. isoheptadecanoyl-CDPdiacylglycerol:sn-glycerol-3-phosphate 3-phosphatidyltransferase, EC 2.7.8.5
   Glycerol-3-phosphate + CDP-1,2-diisoheptadecanoylglycerol <=> CMP + Diisoheptadecanoylphosphatidylglycerophosphate  (cytosol)
   Genes: TBE6-bin-01_CDS_2301 or TBE6-bin-01_CDS_1575 or TBE6-bin-01_CDS_2197

39. 3-methylbutanoyl-CoA:[acyl-carrier-protein] transferase, EC 2.3.1.0
   Isovaleryl-CoA + ACP <=> CoA + isovaleryl-ACP  (cytosol)
   Genes: TBE6-bin-01_CDS_2498

40. 3-methylbutanoyl-ACP:malonyl-[acyl-carrier-protein] C-acyltransferase (decarboxylating), EC 2.3.1.0
   H+ + Malonyl-acyl-carrierprotein- + isovaleryl-ACP => CO2 + ACP + 5-methyl-3-oxo-hexanoyl-ACP  (cytosol)
   Genes: TBE6-bin-01_CDS_2495 and TBE6-bin-01_CDS_2497

41. 5-methyl-3-oxo-hexanoyl-ACP:NADP+ oxidoreductase, EC 1.1.1.0
   NADPH + H+ + 5-methyl-3-oxo-hexanoyl-ACP <=> NADP + 5-methyl-3-hydroxy-hexanoyl-ACP  (cytosol)
   Genes: TBE6-bin-01_CDS_2083

42. 4-methyl-3-oxo-pentanoyl-ACP:NADP+ oxidoreductase, EC 1.1.1.0
   NADPH + H+ + 4-methyl-3-oxo-pentanoyl-ACP <=> NADP + 4-methyl-3-hydroxy-pentanoyl-ACP  (cytosol)
   Genes: TBE6-bin-01_CDS_2083

43. 4-methyl-3-oxo-hexanoyl-ACP:NADP+ oxidoreductase, EC 1.1.1.0
   NADPH + H+ + 4-methyl-3-oxo-hexanoyl-ACP <=> NADP + 4-methyl-3-hydroxy-hexanoyl-ACP  (cytosol)
   Genes: TBE6-bin-01_CDS_2083

44. 7-methyl-trans-oct-2-enoyl-ACP:NAD+ oxidoreductase (A-specific), EC 1.3.1.0
   NADH + H+ + 7-methyl-trans-oct-2-enoyl-ACP => NAD + 7-methyl-octanoyl-ACP  (cytosol)
   Genes: TBE6-bin-01_CDS_2082

45. 7-methyl-octanoyl-ACP:malonyl-[acyl-carrier-protein] C-acyltransferase (decarboxylating), EC 2.3.1.0
   H+ + Malonyl-acyl-carrierprotein- + 7-methyl-octanoyl-ACP => CO2 + ACP + 9-methyl-3-oxo-decanoyl-ACP  (cytosol)
   Genes: TBE6-bin-01_CDS_2497 and TBE6-bin-01_CDS_2495

46. 9-methyl-3-oxo-decanoyl-ACP:NADP+ oxidoreductase, EC 1.1.1.0
   NADPH + H+ + 9-methyl-3-oxo-decanoyl-ACP <=> NADP + 9-methyl-3-hydroxy-decanoyl-ACP  (cytosol)
   Genes: TBE6-bin-01_CDS_2083

47. anteisoheptadecanoyl-lipoteichoic acid synthesis (n=24), linked, N-acetylglucosamine substituted, EC 2.7.8.-
   24 UDP-N-acetylglucosamine + Anteisoheptadecanoyllipoteichoic acid (n=24), linked, unsubstituted <=> 24 UDP + Anteisoheptadecanoyllipoteichoic acid (n=24), linked, N-acetyl-D-glucosamine  (cytosol)
   Genes: TBE6-bin-01_CDS_1846

48. citrate_hydroxymutase, EC 4.2.1.3
   Citrate <=> Isocitrate  (cytosol)
   Genes: TBE6-bin-01_CDS_2642

49. (S,S)-Butane-2,3-diol:NAD+ oxidoreductase
   NAD + (S,S)-2,3-Butanediol <=> NADH + H+ + (S)-Acetoin  (cytosol)
   Genes: TBE6-bin-01_CDS_2389 or TBE6-bin-01_CDS_2524

50. aminopeptidase, EC 3.4.13.18
   H2O + gly-asp-L <=> Glycine + L-Aspartate  (cytosol)
   Genes: (TBE6-bin-01_CDS_1636 or TBE6-bin-01_CDS_1804) or TBE6-bin-01_CDS_2392 or (TBE6-bin-01_CDS_2553 or TBE6-bin-01_CDS_2554)

51. Gly-Phe aminopeptidase, EC 3.4.11.2
   H2O + Gly-Phe <=> Glycine + L-Phenylalanine  (cytosol)
   Genes: (TBE6-bin-01_CDS_1636 or TBE6-bin-01_CDS_1804) or TBE6-bin-01_CDS_2392 or (TBE6-bin-01_CDS_2554 or TBE6-bin-01_CDS_2553)

52. aminopeptidase, EC 3.4.13.18
   H2O + L-alanylglycine <=> Glycine + L-Alanine  (cytosol)
   Genes: (TBE6-bin-01_CDS_1636 or TBE6-bin-01_CDS_1804) or TBE6-bin-01_CDS_2392 or (TBE6-bin-01_CDS_2553 or TBE6-bin-01_CDS_2554)

53. Gly-Try aminopeptidase, EC 3.4.11.2
   H2O + Gly-Tyr <=> Glycine + L-Tyrosine  (cytosol)
   Genes: (TBE6-bin-01_CDS_1636 or TBE6-bin-01_CDS_1804) or TBE6-bin-01_CDS_2392 or (TBE6-bin-01_CDS_2553 or TBE6-bin-01_CDS_2554)

54. aminopeptidase, EC 3.4.13.18
   H2O + Gly-Gln <=> Glycine + L-Glutamine  (cytosol)
   Genes: (TBE6-bin-01_CDS_1804 or TBE6-bin-01_CDS_1636) or TBE6-bin-01_CDS_2392 or (TBE6-bin-01_CDS_2553 or TBE6-bin-01_CDS_2554)

55. Gly-Cys aminopeptidase, EC 3.4.11.2
   H2O + Gly-Cys <=> Glycine + L-Cysteine  (cytosol)
   Genes: (TBE6-bin-01_CDS_1636 or TBE6-bin-01_CDS_1804) or TBE6-bin-01_CDS_2392 or (TBE6-bin-01_CDS_2553 or TBE6-bin-01_CDS_2554)

56. methionyl_aminopeptidase
   H2O + gly-glu-L <=> L-Glutamate + Glycine  (cytosol)
   Genes: (TBE6-bin-01_CDS_1636 or TBE6-bin-01_CDS_1804) or TBE6-bin-01_CDS_2392 or (TBE6-bin-01_CDS_2553 or TBE6-bin-01_CDS_2554)

57. 10-Formyltetrahydrofolate:L-glutamate ligase (ADP-forming), EC 6.3.2.12, 6.3.2.17
   ATP + L-Glutamate + 10-Formyltetrahydrofolate => ADP + Phosphate + H+ + 10-Formyl-THF-L-glutamate  (cytosol)
   Genes: TBE6-bin-01_CDS_1693 and TBE6-bin-01_CDS_1693

58. methionyl_aminopeptidase
   H2O + ala-L-glu-L <=> L-Glutamate + L-Alanine  (cytosol)
   Genes: (TBE6-bin-01_CDS_1804 or TBE6-bin-01_CDS_1636) or TBE6-bin-01_CDS_2392 or (TBE6-bin-01_CDS_2554 or TBE6-bin-01_CDS_2553)

59. 4-Hydroxy-L-glutamate:2-oxoglutarate aminotransferase, EC 2.6.1.23
   2-Oxoglutarate + 4-Hydroxy-L-glutamate <=> L-Glutamate + 4-Hydroxy-2-oxoglutarate  (cytosol)
   Genes: TBE6-bin-01_CDS_2532

60. ATP:L-glutamate 1-phosphotransferase, EC 2.7.2.13
   ATP + L-Glutamate + H+ <=> ADP + L-Glutamyl 1-phosphate  (cytosol)
   Genes: TBE6-bin-01_CDS_2104

61. methionyl_aminopeptidase
   H2O + ala-L-Thr-L <=> L-Alanine + L-Threonine  (cytosol)
   Genes: (TBE6-bin-01_CDS_1804 or TBE6-bin-01_CDS_1636) or TBE6-bin-01_CDS_2392 or (TBE6-bin-01_CDS_2554 or TBE6-bin-01_CDS_2553)

62. aminopeptidase, EC 3.4.13.18
   H2O + Ala-Gln <=> L-Alanine + L-Glutamine  (cytosol)
   Genes: (TBE6-bin-01_CDS_1804 or TBE6-bin-01_CDS_1636) or TBE6-bin-01_CDS_2392 or (TBE6-bin-01_CDS_2554 or TBE6-bin-01_CDS_2553)

63. aminopeptidase, EC 3.4.13.18
   H2O + ala-L-asp-L <=> L-Alanine + L-Aspartate  (cytosol)
   Genes: (TBE6-bin-01_CDS_1804 or TBE6-bin-01_CDS_1636) or TBE6-bin-01_CDS_2392 or (TBE6-bin-01_CDS_2554 or TBE6-bin-01_CDS_2553)

64. aminopeptidase, EC 3.4.13.18
   H2O + Ala-His <=> L-Alanine + L-Histidine  (cytosol)
   Genes: (TBE6-bin-01_CDS_1804 or TBE6-bin-01_CDS_1636) or TBE6-bin-01_CDS_2392 or (TBE6-bin-01_CDS_2554 or TBE6-bin-01_CDS_2553)

65. methionyl_aminopeptidase
   H2O + H+ + met-L-ala-L <=> L-Alanine + L-Methionine  (cytosol)
   Genes: (TBE6-bin-01_CDS_1804 or TBE6-bin-01_CDS_1636) or TBE6-bin-01_CDS_2392 or (TBE6-bin-01_CDS_2554 or TBE6-bin-01_CDS_2553)

66. aminopeptidase, EC 3.4.13.18
   H2O + Gly-Met <=> Glycine + L-Methionine  (cytosol)
   Genes: (TBE6-bin-01_CDS_1636 or TBE6-bin-01_CDS_1804) or TBE6-bin-01_CDS_2392 or (TBE6-bin-01_CDS_2554 or TBE6-bin-01_CDS_2553)

67. Gly-Leu aminopeptidase, EC 3.4.11.2
   H2O + Gly-Leu <=> Glycine + L-Leucine  (cytosol)
   Genes: (TBE6-bin-01_CDS_1804 or TBE6-bin-01_CDS_1636) or TBE6-bin-01_CDS_2392 or (TBE6-bin-01_CDS_2553 or TBE6-bin-01_CDS_2554)

68. Glycodeoxycholate amidohydrolase, EC 3.5.1.24
   H2O + Glycodeoxycholate <=> Glycine + Deoxycholate  (cytosol)
   Genes: TBE6-bin-01_CDS_1929

69. methionyl_aminopeptidase
   H2O + gly-asn-L <=> Glycine + L-Asparagine  (cytosol)
   Genes: (TBE6-bin-01_CDS_1804 or TBE6-bin-01_CDS_1636) or TBE6-bin-01_CDS_2392 or (TBE6-bin-01_CDS_2553 or TBE6-bin-01_CDS_2554)

70. Taurodeoxycholate amidohydrolase, EC 3.5.1.24
   H2O + Taurodeoxycholate <=> Taurine + Deoxycholate  (cytosol)
   Genes: TBE6-bin-01_CDS_1929

71. L-Histidinol:NAD+ oxidoreductase, EC 1.1.1.23
   H2O + 2 NAD + L-Histidinol <=> 2 NADH + 3 H+ + L-Histidine  (cytosol)
   Genes: TBE6-bin-01_CDS_2166

72. thiazole phosphate synthesis
   ATP + L-Tyrosine + L-Cysteine + 1-deoxy-D-xylulose5-phosphate => H2O + CO2 + PPi + AMP + L-Alanine + 2 H+ + 4-Methyl-5--2-phosphoethyl-thiazole + 4-Hydroxy-benzylalcohol  (cytosol)
   Genes: TBE6-bin-01_CDS_1793

73. O-Succinyl-L-homoserine succinate-lyase (adding cysteine), EC 2.5.1.48
   Succinate + H+ + Cystathionine <=> L-Cysteine + O-Succinyl-L-homoserine  (cytosol)
   Genes: TBE6-bin-01_CDS_1743

74. ATP:guanidinoethyyl-methyl-phosphate phosphotransferase, EC 2.7.3.7
   ATP + Guanidinoethyl methyl phosphate <=> ADP + H+ + N'-Phosphoguanidinoethyl methyl phosphate  (cytosol)
   Genes: TBE6-bin-01_CDS_2043 or TBE6-bin-01_CDS_2677

75. O-Succinylbenzoyl-CoA 1,4-dihydroxy-2-naphthoate-lyase, EC 4.1.3.36
   Succinylbenzoyl-CoA => CoA + 1-4-Dihydroxy-2-naphthoate  (cytosol)
   Genes: TBE6-bin-01_CDS_1976

76. ATP:D-ribose-5-phosphate 1-phosphotransferase, EC 2.7.1.18
   ATP + H+ + ribose-5-phosphate <=> ADP + Ribose 1,5-bisphosphate  (cytosol)
   Genes: TBE6-bin-01_CDS_2432

77. isopentadecanoyl-lipoteichoic acid synthesis (n=24), linked, glucose substituted, EC 2.4.1.52
   24 UDP-glucose + Isopentadecanoyllipoteichoic acid (n=24), linked, unsubstituted <=> 24 UDP + Isopentadecanoyllipoteichoic acid (n=24), linked, glucose substituted  (cytosol)
   Genes: TBE6-bin-01_CDS_1424

78. succinate dehyrdogenase
   FADH2 + Ubiquinone-8 => FAD + H+ + Ubiquinol-8  (cytosol)
   Genes: TBE6-bin-01_CDS_1351 and TBE6-bin-01_CDS_1350

79. 1-tetradecanoyl-sn-glycerol 3-phosphate O-acyltransferase (n-C14:0), EC 2.3.1.51
   H+ + Myristoyl-ACP + 1-tetradecanoyl-sn-glycerol 3-phosphate => ACP + 1,2-ditetradecanoyl-sn-glycerol 3-phosphate  (cytosol)
   Genes: TBE6-bin-01_CDS_2138 or TBE6-bin-01_CDS_1430 or TBE6-bin-01_CDS_2129

80. 15-methyl-trans-hexa-dec-2-enoyl-ACP:NAD+ oxidoreductase (A-specific), EC 1.3.1.0
   NADH + H+ + 15-methyl-trans-hexa-dec-2-enoyl-ACP => NAD + 15-methyl-hexa-decanoyl-ACP  (cytosol)
   Genes: TBE6-bin-01_CDS_2082

81. ATP:nucleoside-phosphate phosphotransferase, EC 2.7.4.4
   ATP + Nucleoside phosphate <=> ADP + NDP  (cytosol)
   Genes: TBE6-bin-01_CDS_2349

82. S Adenosyl L methionine tRNA uridine 3 3 amino 3 carboxypropyltransferase, EC 2.5.1.25
   S-Adenosyl-L-methionine + tRNA uridine <=> 2 H+ + 5-Methylthioadenosine + tRNA 3-(3-amino-3-carboxypropyl)-uridine  (cytosol)
   Genes: TBE6-bin-01_CDS_1864

83. 2,6-dioxo-6-phenylhexanoate:NADP+ delta2-oxidoreductase, EC 1.3.1.40
   NADP + 2,6-Dioxo-6-phenylhexanoate <=> NADPH + H+ + 2,6-Dioxo-6-phenylhexa-3-enoate  (cytosol)
   Genes: TBE6-bin-01_CDS_2299

84. 6-methyl-trans-oct-2-enoyl-ACP:NAD+ oxidoreductase (A-specific), EC 1.3.1.0
   NADH + H+ + 6-methyl-trans-oct-2-enoyl-ACP => NAD + 6-methyl-octanoyl-ACP  (cytosol)
   Genes: TBE6-bin-01_CDS_2082

85. 6-methyl-octanoyl-ACP:malonyl-[acyl-carrier-protein] C-acyltransferase (decarboxylating), EC 2.3.1.0
   H+ + Malonyl-acyl-carrierprotein- + 6-methyl-octanoyl-ACP => CO2 + ACP + 8-methyl-3-oxo-decanoyl-ACP  (cytosol)
   Genes: TBE6-bin-01_CDS_2495 and TBE6-bin-01_CDS_2497

86. 8-methyl-3-oxo-decanoyl-ACP:NADP+ oxidoreductase, EC 1.1.1.0
   NADPH + H+ + 8-methyl-3-oxo-decanoyl-ACP <=> NADP + 8-methyl-3-hydroxy-decanoyl-ACP  (cytosol)
   Genes: TBE6-bin-01_CDS_2083

87. Glycerophosphodiester phosphodiesterase (Glycerophosphoglycerol), EC 3.1.4.46
   H2O + Glycerophosphoglycerol => H+ + Glycerol-3-phosphate + Glycerol  (cytosol)
   Genes: TBE6-bin-01_CDS_2684

88. Phosphatidylglycerol synthase (n-C16:0), EC 2.7.8.5
   Glycerol-3-phosphate + CDP-1,2-dihexadecanoylglycerol <=> CMP + Phosphatidylglycerophosphate dihexadecanoyl  (cytosol)
   Genes: TBE6-bin-01_CDS_1575 or TBE6-bin-01_CDS_2301 or TBE6-bin-01_CDS_2197

89. Phosphatidylglycerol synthase (n-C18:1), EC 2.7.8.5
   Glycerol-3-phosphate + CDP-1,2-dioctadec-11-enoylglycerol <=> CMP + Phosphatidylglycerophosphate dioctadec-11-enoyl  (cytosol)
   Genes: TBE6-bin-01_CDS_2301 or TBE6-bin-01_CDS_1575 or TBE6-bin-01_CDS_2197

90. Phosphatidylglycerol synthase (n-C14:1), EC 2.7.8.5
   Glycerol-3-phosphate + CDP-1,2-ditetradec-7-enoylglycerol <=> CMP + Phosphatidylglycerophosphate ditetradec-7-enoyl  (cytosol)
   Genes: TBE6-bin-01_CDS_2301 or TBE6-bin-01_CDS_1575 or TBE6-bin-01_CDS_2197

91. Phosphatidylglycerol synthase (n-C12:0), EC 2.7.8.5
   Glycerol-3-phosphate + CDP-1,2-didodecanoylglycerol <=> CMP + Phosphatidylglycerophosphate didodecanoyl  (cytosol)
   Genes: TBE6-bin-01_CDS_2197 or TBE6-bin-01_CDS_2301 or TBE6-bin-01_CDS_1575

92. Phosphatidylglycerol synthase (n-C16:1), EC 2.7.8.5
   Glycerol-3-phosphate + CDP-1,2-dihexadec-9-enoylglycerol <=> CMP + Phosphatidylglycerophosphate dihexadec-9-enoyl  (cytosol)
   Genes: TBE6-bin-01_CDS_2197 or TBE6-bin-01_CDS_1575 or TBE6-bin-01_CDS_2301

93. 12-methyl-trans-tetra-dec-2-enoyl-ACP:NAD+ oxidoreductase (A-specific), EC 1.3.1.0
   NADH + H+ + 12-methyl-trans-tetra-dec-2-enoyl-ACP => NAD + 12-methyl-tetra-decanoyl-ACP  (cytosol)
   Genes: TBE6-bin-01_CDS_2082

94. 12-methyl-tetra-decanoyl-ACP:malonyl-[acyl-carrier-protein] C-acyltransferase (decarboxylating), EC 2.3.1.0
   H+ + Malonyl-acyl-carrierprotein- + 12-methyl-tetra-decanoyl-ACP => CO2 + ACP + 14-methyl-3-oxo-hexa-decanoyl-ACP  (cytosol)
   Genes: TBE6-bin-01_CDS_2495 and TBE6-bin-01_CDS_2497

95. 14-methyl-3-oxo-hexa-decanoyl-ACP:NADP+ oxidoreductase, EC 1.1.1.0
   NADPH + H+ + 14-methyl-3-oxo-hexa-decanoyl-ACP <=> NADP + 14-methyl-3-hydroxy-hexa-decanoyl-ACP  (cytosol)
   Genes: TBE6-bin-01_CDS_2083

96. 2C methyl D erythritol 2 4 cyclodiphosphate dehydratase
   NADH + H+ + 2-C-methyl-D-erythritol2-4-cyclodiphosphate => H2O + NAD + 1-Hydroxy-2-methyl-2-butenyl 4-diphosphate  (cytosol)
   Genes: TBE6-bin-01_CDS_1489

97. rxn02687, EC 1.1.1.379, 1.2.1.-
   NAD + (R)-Mandelate <=> NADH + H+ + Benzoylformate  (cytosol)
   Genes: TBE6-bin-01_CDS_2374

98. reduced riboflavin NAD oxidoreductase, EC 1.5.1.30, 1.5.1.41
   NADH + 2 H+ + Riboflavin <=> NAD + Reduced riboflavin  (cytosol)
   Genes: TBE6-bin-01_CDS_1481 or TBE6-bin-01_CDS_2187

99. palmitoyl-lipoteichoic acid synthesis (n=24), linked, N-acetylglucosamine substituted, EC 2.7.8.-
   24 UDP-N-acetylglucosamine + Palmitoyllipoteichoic acid (n=24), linked, unsubstituted <=> 24 UDP + Palmitoyllipoteichoic acid (n=24), linked, N-acetyl-D-glucosamine  (cytosol)
   Genes: TBE6-bin-01_CDS_1846

100. methionyl_aminopeptidase
   H2O + gly-pro-L => Glycine + L-Proline  (cytosol)
   Genes: (TBE6-bin-01_CDS_1804 or TBE6-bin-01_CDS_1636) or TBE6-bin-01_CDS_2392 or (TBE6-bin-01_CDS_2554 or TBE6-bin-01_CDS_2553)

101. FACOAL150(anteiso), EC 6.2.1.3
   ATP + CoA + fa4 => PPi + AMP + fa4coa  (cytosol)
   Genes: TBE6-bin-01_CDS_1426

102. 1-tetradecanoyl-sn-glycerol 3-phosphate O-acyltransferase (n-C12:0), EC 2.3.1.51
   H+ + Dodecanoyl-ACP + 1-dodecanoyl-sn-glycerol 3-phosphate => ACP + 1,2-didodecanoyl-sn-glycerol 3-phosphate  (cytosol)
   Genes: TBE6-bin-01_CDS_2138 or TBE6-bin-01_CDS_1430 or TBE6-bin-01_CDS_2129

103. CDP-diacylglycerol synthetase (n-C12:0), EC 2.7.7.41
   CTP + 1,2-didodecanoyl-sn-glycerol 3-phosphate <=> PPi + H+ + CDP-1,2-didodecanoylglycerol  (cytosol)
   Genes: TBE6-bin-01_CDS_1497

104. lactate_oxidation, EC 1.1.2.3
   L-Lactate + Ubiquinone-8 => Pyruvate + Ubiquinol-8  (cytosol)
   Genes: TBE6-bin-01_CDS_2004

105. 2-Acetolactate pyruvate-lyase (carboxylating), EC 2.2.1.6
   TPP + ALCTT <=> Pyruvate + 2-Hydroxyethyl-ThPP  (cytosol)
   Genes: TBE6-bin-01_CDS_1513 and TBE6-bin-01_CDS_1514

106. (S)-2-Aceto-2-hydroxybutanoate pyruvate-lyase (carboxylating), EC 2.2.1.6
   2-Oxobutyrate + 2-Hydroxyethyl-ThPP <=> TPP + 2-Aceto-2-hydroxybutanoate  (cytosol)
   Genes: TBE6-bin-01_CDS_1513 and TBE6-bin-01_CDS_1514

107. anteisopentadecanoyl-lipoteichoic acid synthesis (n=24), linked, N-acetylglucosamine substituted, EC 2.7.8.-
   24 UDP-N-acetylglucosamine + Anteisopentadecanoyllipoteichoic acid (n=24), linked, unsubstituted <=> 24 UDP + Anteisopentadecanoyllipoteichoic acid (n=24), linked, N-acetyl-D-glucosamine  (cytosol)
   Genes: TBE6-bin-01_CDS_1846

108. 8-methyl-trans-dec-2-enoyl-ACP:NAD+ oxidoreductase (A-specific), EC 1.3.1.0
   NADH + H+ + 8-methyl-trans-dec-2-enoyl-ACP => NAD + 8-methyl-decanoyl-ACP  (cytosol)
   Genes: TBE6-bin-01_CDS_2082

109. 8-methyl-decanoyl-ACP:malonyl-[acyl-carrier-protein] C-acyltransferase (decarboxylating), EC 2.3.1.0
   H+ + Malonyl-acyl-carrierprotein- + 8-methyl-decanoyl-ACP => CO2 + ACP + 10-methyl-3-oxo-dodecanoyl-ACP  (cytosol)
   Genes: TBE6-bin-01_CDS_2495 and TBE6-bin-01_CDS_2497

110. 10-methyl-3-oxo-dodecanoyl-ACP:NADP+ oxidoreductase, EC 1.1.1.0
   NADPH + H+ + 10-methyl-3-oxo-dodecanoyl-ACP <=> NADP + 10-methyl-3-hydroxy-dodecanoyl-ACP  (cytosol)
   Genes: TBE6-bin-01_CDS_2083

111. NCAIR synthetase and NCAIR mutase
   ATP + H2CO3 + AIR => ADP + Phosphate + H+ + 5'-Phosphoribosyl-4-carboxy-5-aminoimidazole  (cytosol)
   Genes: TBE6-bin-01_CDS_1528 and TBE6-bin-01_CDS_1527

112. 14-methyl-trans-pentadec-2-enoyl-ACP:NAD+ oxidoreductase (A-specific), EC 1.3.1.0
   NADH + H+ + 14-methyl-trans-pentadec-2-enoyl-ACP => NAD + 14-methyl-pentadecanoyl-ACP  (cytosol)
   Genes: TBE6-bin-01_CDS_2082

113. 13-methyl-trans-tetra-dec-2-enoyl-ACP:NAD+ oxidoreductase (A-specific), EC 1.3.1.0
   NADH + H+ + 13-methyl-trans-tetra-dec-2-enoyl-ACP => NAD + 13-methyl-tetra-decanoyl-ACP  (cytosol)
   Genes: TBE6-bin-01_CDS_2082

114. 13-methyl-tetra-decanoyl-ACP:malonyl-[acyl-carrier-protein] C-acyltransferase (decarboxylating), EC 2.3.1.0
   H+ + Malonyl-acyl-carrierprotein- + 13-methyl-tetra-decanoyl-ACP => CO2 + ACP + 15-methyl-3-oxo-hexa-decanoyl-ACP  (cytosol)
   Genes: TBE6-bin-01_CDS_2497 and TBE6-bin-01_CDS_2495

115. 15-methyl-3-oxo-hexa-decanoyl-ACP:NADP+ oxidoreductase, EC 1.1.1.0
   NADPH + H+ + 15-methyl-3-oxo-hexa-decanoyl-ACP <=> NADP + 15-methyl-3-hydroxy-hexa-decanoyl-ACP  (cytosol)
   Genes: TBE6-bin-01_CDS_2083

116. Undecaprenyl-diphospho-N-acetylmuramoyl-(N-acetylglucosamine)-, EC 6.3.1.2
   ATP + NH3 + Undecaprenyl-diphospho-N-acetylmuramoyl-(N-acetylglucosamine)-L-alanyl-D-glutamyl-L-lysyl-D-alanyl-D-alanine => ADP + Phosphate + H+ + Undecaprenyl-diphospho-N-acetylmuramoyl-(N-acetylglucosamine)-L-alanyl-D-glutaminyl-L-lysyl-D-alanyl-D-alanine  (cytosol)
   Genes: TBE6-bin-01_CDS_784 or TBE6-bin-01_CDS_2246